A KEGG organism pathway
Organism: Puccinia triticina (wheat leaf rust) (Eukaryotes > Fungi > Basidiomycetes > Pucciniomycetes) (part 7 of 8)
Projected from a reference pathway through KEGG orthologs, so not all of it need apply to this organism.

Further reactions
- 2-Polyprenyl-6-methoxy-1,4-benzoquinone <=> 2-Polyprenyl-3-methyl-6-methoxy-1,4-benzoquinone. 2-Polyprenyl-6-methoxy-1,4-benzoquinone + S-Adenosyl-L-methionine <=> 2-Polyprenyl-3-methyl-6-methoxy-1,4-benzoquinone + S-Adenosyl-L-homocysteine (R08774). Catalysed by 2-methoxy-6-polyprenyl-1,4-benzoquinol methylase: PtA15_10A294.
- L-Homocysteine <=> L-Methionine. S-Methyl-L-methionine + L-Homocysteine <=> 2 L-Methionine (R11063, EC 2.1.1.10). Catalysed by homocysteine S-methyltransferase: PtA15_3A655.
- Sucrose <=> D-Glucose + D-Fructose. Sucrose + H2O <=> D-Fructose + D-Glucose (R00801, EC 3.2.1.20, 3.2.1.26). Catalysed by alpha-glucosidase: PtA15_10A687, PtA15_3A413; beta-fructofuranosidase: PtA15_11A614, PtA15_3A788.
- alpha,alpha-Trehalose <=> D-Glucose. alpha,alpha-Trehalose + H2O <=> 2 D-Glucose (R00010, EC 3.2.1.28). Catalysed by alpha,alpha-trehalase: PtA15_2A150, PtA15_9A485; alpha,alpha-trehalase: PtA15_6A330.
- UDP-glucose <=> alpha,alpha'-Trehalose 6-phosphate. UDP-glucose + alpha-D-Glucose 6-phosphate <=> UDP + alpha,alpha'-Trehalose 6-phosphate (R02737, EC 2.4.1.15). Catalysed by trehalose 6-phosphate synthase: PtA15_8A293; trehalose 6-phosphate synthase/phosphatase: PtA15_12A211.
- alpha,alpha'-Trehalose 6-phosphate <=> alpha,alpha-Trehalose. alpha,alpha'-Trehalose 6-phosphate + H2O <=> alpha,alpha-Trehalose + Orthophosphate (R02778, EC 3.1.3.12). Catalysed by trehalose 6-phosphate synthase/phosphatase: PtA15_12A211.
- Cellulose <=> Cellobiose. Cellulose + H2O <=> Cellulose + Cellobiose (R02886, EC 3.2.1.91). Catalysed by cellulose 1,4-beta-cellobiosidase: PtA15_12A147, PtA15_12A149, PtA15_16A181, PtA15_16A182, PtA15_16A183, PtA15_17A246, PtA15_1A670.
- Cellobiose <=> D-Glucose. Cellobiose + H2O <=> 2 D-Glucose (R00306, EC 3.2.1.21). Catalysed by beta-glucosidase: PtA15_1A55, PtA15_1A56.
- Cellulose <=> Cellodextrin. Cellulose + H2O <=> Cellulose + Cellodextrin (R11307, EC 3.2.1.4). Catalysed by endoglucanase: PtA15_18A275, PtA15_18A277, PtA15_18A279, PtA15_18A280.
- Cellodextrin <=> Cellobiose. Cellodextrin + (n-2) H2O <=> (n-2) D-Glucose + Cellobiose (R02887, EC 3.2.1.21). Catalysed by beta-glucosidase: PtA15_1A55, PtA15_1A56.
- Cellodextrin <=> Cellobiose (R11308, EC 3.2.1.4, 3.2.1.91). Catalysed by endoglucanase: PtA15_18A275, PtA15_18A277, PtA15_18A279, PtA15_18A280; cellulose 1,4-beta-cellobiosidase: PtA15_12A147, PtA15_12A149, PtA15_16A181, PtA15_16A182, PtA15_16A183, PtA15_17A246, PtA15_1A670.
- UDP-glucose <=> 1,3-beta-D-Glucan. UDP-glucose + 1,3-beta-D-Glucan <=> UDP + 1,3-beta-D-Glucan (R03118, EC 2.4.1.34). Catalysed by 1,3-beta-glucan synthase: PtA15_1A131.
- 1,3-beta-D-Glucan <=> D-Glucose. 1,3-beta-D-Glucan + H2O <=> D-Glucose + 1,3-beta-D-Glucan (R00308, EC 3.2.1.58). Catalysed by glucan 1,3-beta-glucosidase: PtA15_17A253, PtA15_2A692, PtA15_4A148, PtA15_4A151, PtA15_5A323, PtA15_6A96, PtA15_8A628, PtA15_9A332.
- beta-D-Glucoside <=> D-Glucose. beta-D-Glucoside + H2O <=> D-Glucose + ROH (R03527, EC 3.2.1.21). Catalysed by beta-glucosidase: PtA15_1A55, PtA15_1A56.
- D-Glucuronolactone <=> D-Glucarate. D-Glucuronolactone + NAD+ + 2 H2O <=> D-Glucarate + NADH + H+ (R02957, EC 1.2.1.3). Catalysed by aldehyde dehydrogenase (NAD+): PtA15_2A102, PtA15_2A104, PtA15_5A532; aldehyde dehydrogenase family 7 member A1: PtA15_1A415.
- L-Xylulose <=> L-Arabitol. L-Arabitol + NAD+ <=> L-Xylulose + NADH + H+ (R01903, EC 1.1.1.12). Catalysed by L-arabinitol 4-dehydrogenase: PtA15_4A396, PtA15_4A848, PtA15_4A855.
- O-Succinyl-L-homoserine <=> 2-Oxobutanoate. O-Succinyl-L-homoserine + H2O <=> 2-Oxobutanoate + Succinate + Ammonia (R00999, EC 2.5.1.48). Catalysed by cystathionine gamma-synthase: PtA15_14A448.
- O-Succinyl-L-homoserine <=> L-Homocysteine. O-Succinyl-L-homoserine + Hydrogen sulfide <=> L-Homocysteine + Succinate (R01288, EC 2.5.1.48). Catalysed by cystathionine gamma-synthase: PtA15_14A448.
- Indole-3-acetaldehyde <=> Indole-3-acetate. Indole-3-acetaldehyde + NAD+ + H2O <=> Indole-3-acetate + NADH + H+ (R02678, EC 1.2.1.3). Catalysed by aldehyde dehydrogenase (NAD+): PtA15_2A102, PtA15_2A104, PtA15_5A532; aldehyde dehydrogenase family 7 member A1: PtA15_1A415.
- L-Tryptophan <=> Indolepyruvate. L-Tryptophan + 2-Oxoglutarate <=> Indolepyruvate + L-Glutamate (R00684, EC 2.6.1.27). Catalysed by tryptophan aminotransferase: PtA15_7A469.
- L-Formylkynurenine <=> Formylanthranilate. L-Formylkynurenine + H2O <=> Formylanthranilate + L-Alanine (R03936, EC 3.7.1.3). Catalysed by kynureninase: PtA15_2A147.
- Anthranilate <=> L-Kynurenine. L-Kynurenine + H2O <=> Anthranilate + L-Alanine (R00987, EC 3.7.1.3). Catalysed by kynureninase: PtA15_2A147.
- L-Kynurenine <=> 4-(2-Aminophenyl)-2,4-dioxobutanoate. L-Kynurenine + 2-Oxoglutarate <=> 4-(2-Aminophenyl)-2,4-dioxobutanoate + L-Glutamate (R01956, EC 2.6.1.7). Catalysed by kynurenine aminotransferase: PtA15_11A364, PtA15_5A758.
- 3-Hydroxyanthranilate <=> Cinnavalininate. 2 3-Hydroxyanthranilate + 4 Oxygen <=> Cinnavalininate + 2 Superoxide + 2 Hydrogen peroxide + 2 H+ (R02670, EC 1.11.1.6). Catalysed by catalase: PtA15_11A310, PtA15_11A322, PtA15_8A550.
- Nicotinate D-ribonucleotide <=> Nicotinate. Nicotinate D-ribonucleotide + Diphosphate + ADP + Orthophosphate <=> Nicotinate + 5-Phospho-alpha-D-ribose 1-diphosphate + ATP + H2O + H+ (R01724, EC 6.3.4.21). Catalysed by nicotinate phosphoribosyltransferase: PtA15_18A197.
- Nicotinate <=> Nicotinamide. Nicotinamide + H2O <=> Nicotinate + Ammonia (R01268, EC 3.5.1.19). Catalysed by nicotinamidase: PtA15_5A242.
- Nicotinate D-ribonucleotide <=> Deamino-NAD+. Deamino-NAD+ + H2O <=> AMP + Nicotinate D-ribonucleotide (R03004, EC 3.6.1.22). Catalysed by NAD+ diphosphatase: PtA15_3A636.
- Nicotinate D-ribonucleotide <=> Nicotinate D-ribonucleoside. Nicotinate D-ribonucleotide + H2O <=> Nicotinate D-ribonucleoside + Orthophosphate (R03346, EC 3.1.3.-). Catalysed by pyrimidine and pyridine-specific 5'-nucleotidase: PtA15_10A25.
- Nicotinate D-ribonucleoside <=> Nicotinate. Nicotinate D-ribonucleoside + Orthophosphate <=> Nicotinate + alpha-D-Ribose 1-phosphate + H+ (R02295, EC 2.4.2.1). Catalysed by purine-nucleoside phosphorylase: PtA15_2A743.
- Nicotinate D-ribonucleotide <=> Nicotinate D-ribonucleoside. Nicotinate D-ribonucleotide + ADP <=> Nicotinate D-ribonucleoside + ATP (R03347, EC 2.7.1.173). Catalysed by nicotinamide/nicotinate riboside kinase: PtA15_17A318.
- NAD+ <=> NADP+. ATP + NAD+ <=> ADP + NADP+ (R00104, EC 2.7.1.23). Catalysed by NAD+ kinase: PtA15_10A502.
- NAD+ <=> Nicotinamide. NAD+ + Histone N6-acetyl-L-lysine + H2O <=> Nicotinamide + Histone-L-lysine + O-Acetyl-ADP-ribose + H+ (R10633, EC 2.3.1.286). Catalysed by NAD-dependent protein deacetylase SIR2: PtA15_14A261; NAD-dependent protein deacetylase sirtuin 2: PtA15_17A412; NAD-dependent protein deacetylase/lipoamidase sirtuin 4: PtA15_12A366.
- NAD+ <=> Nicotinamide. NAD+ + Protein N6-acetyl-L-lysine + H2O <=> Nicotinamide + Protein lysine + O-Acetyl-ADP-ribose + H+ (R10634, EC 2.3.1.286). Catalysed by NAD-dependent protein deacetylase SIR2: PtA15_14A261; NAD-dependent protein deacetylase sirtuin 2: PtA15_17A412; NAD-dependent protein deacetylase/lipoamidase sirtuin 4: PtA15_12A366.
- dGDP <=> dGTP. dGTP + Pyruvate <=> dGDP + Phosphoenolpyruvate (R01858, EC 2.7.1.40). Catalysed by pyruvate kinase: PtA15_4A377.
- dGDP <=> dGMP. ATP + dGMP <=> ADP + dGDP (R02090, EC 2.7.4.8). Catalysed by guanylate kinase: PtA15_2A783.
- dCDP <=> dCMP. ATP + dCMP <=> ADP + dCDP (R01665, EC 2.7.4.14). Catalysed by UMP-CMP kinase: PtA15_10A516, PtA15_10A97.
- Links Enzyme N6-(lipoyl)lysine + 4-Methyl-2-oxopentanoate and [Dihydrolipoyllysine-residue (2-methylpropanoyl)transferase] S-(3-methylbutanoyl)dihydrolipoyllysine. 4-Methyl-2-oxopentanoate + Enzyme N6-(lipoyl)lysine <=> [Dihydrolipoyllysine-residue (2-methylpropanoyl)transferase] S-(3-methylbutanoyl)dihydrolipoyllysine + CO2 (R01702, EC 1.2.4.4). Catalysed by 2-oxoisovalerate dehydrogenase E1 component subunit alpha: PtA15_2A403; 2-oxoisovalerate dehydrogenase E1 component subunit beta: PtA15_7A117.
- 1,4-beta-D-Mannan <=> D-Mannose. 1,4-beta-D-Mannan + (n-1) H2O <=> n D-Mannose (R01332, EC 3.2.1.78). Catalysed by mannan endo-1,4-beta-mannosidase: PtA15_9A394.
- Oxalate <=> Oxalyl-CoA. ATP + Oxalate + CoA <=> AMP + Diphosphate + Oxalyl-CoA (R01558, EC 6.2.1.8). Catalysed by oxalate---CoA ligase: PtA15_10A426.
- D-Arginine <=> 5-Guanidino-2-oxopentanoate. D-Arginine + H2O + Oxygen <=> 5-Guanidino-2-oxopentanoate + Ammonia + Hydrogen peroxide (R02923, EC 1.4.3.3). Catalysed by D-amino-acid oxidase: PtA15_10A568.
- Pyridoxal phosphate <=> Pyridoxamine phosphate. Pyridoxamine phosphate + H2O + Oxygen <=> Pyridoxal phosphate + Ammonia + Hydrogen peroxide (R00277, EC 1.4.3.5). Catalysed by pyridoxamine 5'-phosphate oxidase: PtA15_12A223, PtA15_9A513.
- Pyridoxamine phosphate <=> Pyridoxamine. ATP + Pyridoxamine <=> ADP + Pyridoxamine phosphate (R02493, EC 2.7.1.35). Catalysed by pyridoxine kinase: PtA15_2A456.
- O-Phospho-L-serine <=> L-Cysteine. O-Phospho-L-serine + Hydrogen sulfide <=> L-Cysteine + Orthophosphate (R07274, EC 2.5.1.47). Catalysed by cysteine synthase: PtA15_12A293, PtA15_12A297, PtA15_13A219.
- Thiamine <=> 5-(2-Hydroxyethyl)-4-methylthiazole + 4-Amino-5-hydroxymethyl-2-methylpyrimidine. Thiamine + H2O <=> 4-Amino-5-hydroxymethyl-2-methylpyrimidine + 5-(2-Hydroxyethyl)-4-methylthiazole + H+ (R02133, EC 3.5.99.2). Catalysed by hydroxymethylpyrimidine/phosphomethylpyrimidine kinase / thiaminase: PtA15_8A185.
- 4-Amino-5-aminomethyl-2-methylpyrimidine <=> 4-Amino-5-hydroxymethyl-2-methylpyrimidine. 4-Amino-5-aminomethyl-2-methylpyrimidine + H2O <=> 4-Amino-5-hydroxymethyl-2-methylpyrimidine + Ammonia (R09993, EC 3.5.99.2). Catalysed by hydroxymethylpyrimidine/phosphomethylpyrimidine kinase / thiaminase: PtA15_8A185.
- Estrone <=> Estradiol-17beta. Estradiol-17beta + NAD+ <=> Estrone + NADH + H+ (R02352, EC 1.1.1.62). Catalysed by 17beta-estradiol 17-dehydrogenase / very-long-chain 3-oxoacyl-CoA reductase: PtA15_2A666.
- Estriol <=> 16alpha-Hydroxyestrone. Estriol + NAD+ <=> 16alpha-Hydroxyestrone + NADH + H+ (R04681, EC 1.1.1.62). Catalysed by 17beta-estradiol 17-dehydrogenase / very-long-chain 3-oxoacyl-CoA reductase: PtA15_2A666.
- Estriol <=> 16alpha-Hydroxyestrone. Estriol + NADP+ <=> 16alpha-Hydroxyestrone + NADPH + H+ (R04682, EC 1.1.1.62). Catalysed by 17beta-estradiol 17-dehydrogenase / very-long-chain 3-oxoacyl-CoA reductase: PtA15_2A666.
- Estrone <=> Estradiol-17beta. Estradiol-17beta + NADP+ <=> Estrone + NADPH + H+ (R02353, EC 1.1.1.62). Catalysed by 17beta-estradiol 17-dehydrogenase / very-long-chain 3-oxoacyl-CoA reductase: PtA15_2A666.
- dTMP <=> dTDP. dTDP + H2O <=> dTMP + Orthophosphate (R02092, EC 3.6.1.5). Catalysed by Golgi apyrase: PtA15_15A280.
- dTDP <=> dTTP. dTTP + H2O <=> dTDP + Orthophosphate (R02095, EC 3.6.1.5). Catalysed by Golgi apyrase: PtA15_15A280.
- Thymidine <=> dTMP. dTMP + H2O <=> Thymidine + Orthophosphate (R01569, EC 3.1.3.89). Catalysed by 5'-deoxynucleotidase: PtA15_6A115.
- 8-Amino-7-oxononanoate <=> 7,8-Diaminononanoate. Spermidine + 8-Amino-7-oxononanoate <=> N-(3-Aminopropyl)-4-aminobutanal + 7,8-Diaminononanoate (R13517, EC 2.6.1.127). Catalysed by bifunctional dethiobiotin synthetase / spermidine---8-amino-7-oxononanoate transaminase: PtA15_9A440.
- 7,8-Diaminononanoate <=> 8-Amino-7-(carboxyamino)nonanoate. 7,8-Diaminononanoate + CO2 <=> 8-Amino-7-(carboxyamino)nonanoate (R12933, EC 6.3.3.3). Catalysed by bifunctional dethiobiotin synthetase / spermidine---8-amino-7-oxononanoate transaminase: PtA15_9A440.
- Biotin <=> Biotinyl-5'-AMP. ATP + Biotin <=> Diphosphate + Biotinyl-5'-AMP (R01074, EC 6.3.4.10, 6.3.4.11, 6.3.4.15, 6.3.4.9). Catalysed by biotin---protein ligase: PtA15_9A431.
- Biotinyl-5'-AMP <=> Holo-[carboxylase]. Biotinyl-5'-AMP + Apo-[carboxylase] <=> AMP + Holo-[carboxylase] (R05145, EC 6.3.4.10, 6.3.4.11, 6.3.4.15, 6.3.4.9). Catalysed by biotin---protein ligase: PtA15_9A431.
- Urea <=> HCO3-. Urea + 2 H2O <=> HCO3- + 2 Ammonia (R13420, EC 3.5.1.5). Catalysed by urease: PtA15_9A327.
- HCO3- <=> CO2. HCO3- + H+ <=> CO2 + H2O (R10092, EC 4.2.1.1). Catalysed by carbonic anhydrase: PtA15_6A2.
- Starch <=> alpha-D-Glucose. Starch + H2O <=> D-Glucose + Starch (R01790, EC 3.2.1.3). Catalysed by glucoamylase: PtA15_10A345, PtA15_2A881, PtA15_6A723.
- Starch <=> Dextrin. Starch <=> Dextrin + Maltose (R02112, EC 3.2.1.1). Catalysed by alpha-amylase: PtA15_3A343.
- Maltodextrin <=> Maltose. Maltodextrin + H2O <=> Maltose (R11262, EC 3.2.1.1). Catalysed by alpha-amylase: PtA15_3A343.
- Maltose <=> D-Glucose. Maltose + H2O <=> 2 D-Glucose (R00028, EC 3.2.1.20). Catalysed by alpha-glucosidase: PtA15_10A687, PtA15_3A413.
- Tetrahydrobiopterin <=> 7,8-Dihydrobiopterin. Tetrahydrobiopterin + NADP+ <=> 7,8-Dihydrobiopterin + NADPH + H+ (R11765, EC 1.5.1.3). Catalysed by dihydrofolate reductase: PtA15_10A93.
- Naringenin <=> Naringenin 7-O-beta-D-glucoside. Naringenin 7-O-beta-D-glucoside + H2O <=> Naringenin + beta-D-Glucose (R13081, EC 3.2.1.21). Catalysed by beta-glucosidase: PtA15_1A55, PtA15_1A56.
- Tyramine <=> 4-Hydroxyphenylacetaldehyde. Tyramine + H2O + Oxygen <=> 4-Hydroxyphenylacetaldehyde + Ammonia + Hydrogen peroxide (R02382, EC 1.4.3.21). Catalysed by primary-amine oxidase: PtA15_16A268.
- Very-long-chain acyl-CoA <=> Very-long-chain trans-2,3-dehydroacyl-CoA. Very-long-chain acyl-CoA + NADP+ <=> Very-long-chain trans-2,3-dehydroacyl-CoA + NADPH + H+ (R10828, EC 1.3.1.93). Catalysed by very-long-chain enoyl-CoA reductase: PtA15_14A129.
- 1,3-Diaminopropane <=> 3-Aminopropanal. 1,3-Diaminopropane + Oxygen + H2O <=> 3-Aminopropanal + Ammonia + Hydrogen peroxide (R03139, EC 1.4.3.21). Catalysed by primary-amine oxidase: PtA15_16A268.
- (S)-4-Hydroxymandelonitrile <=> Dhurrin. Dhurrin + H2O <=> (S)-4-Hydroxymandelonitrile + beta-D-Glucose (R10035, EC 3.2.1.21). Catalysed by beta-glucosidase: PtA15_1A55, PtA15_1A56.
- Sphinganine <=> Sphinganine 1-phosphate. ATP + Sphinganine <=> ADP + Sphinganine 1-phosphate (R02976, EC 2.7.1.91). Catalysed by sphingosine kinase: PtA15_10A680.
- Sphinganine 1-phosphate <=> Ethanolamine phosphate. Sphinganine 1-phosphate <=> Ethanolamine phosphate + Hexadecanal (R02464, EC 4.1.2.27). Catalysed by sphinganine-1-phosphate aldolase: PtA15_2A878.
- Sphinganine <=> Dihydroceramide. Dihydroceramide + H2O <=> Fatty acid + Sphinganine (R06518, EC 3.5.1.23). Catalysed by dihydroceramidase: PtA15_4A163, PtA15_4A165, PtA15_4A176.
- Dihydroceramide <=> Phytoceramide. Dihydroceramide + 2 Ferrocytochrome b5 + Oxygen + 2 H+ <=> Phytoceramide + 2 Ferricytochrome b5 + H2O (R06526, EC 1.14.18.5). Catalysed by sphinganine C4-monooxygenase: PtA15_7A297.
- Sphinganine <=> Sphinganine 1-phosphate. Sphinganine 1-phosphate + H2O <=> Sphinganine + Orthophosphate (R06520, EC 3.1.3.4, 3.1.3.-). Catalysed by dihydrosphingosine 1-phosphate phosphatase: PtA15_11A257, PtA15_13A270, PtA15_14A423, PtA15_8A740.
- Sphinganine <=> Phytosphingosine. Sphinganine + 2 Ferrocytochrome b5 + Oxygen + 2 H+ <=> Phytosphingosine + 2 Ferricytochrome b5 + H2O (R06525, EC 1.14.18.5). Catalysed by sphinganine C4-monooxygenase: PtA15_7A297.
- Phytosphingosine <=> Phytoceramide. C26-CoA + Phytosphingosine <=> CoA + Phytoceramide (R06527, EC 2.3.1.297). Catalysed by very-long-chain ceramide synthase: PtA15_12A589, PtA15_17A380, PtA15_7A658, PtA15_7A687.
- N-Acylsphingosine <=> Sphingomyelin. Sphingomyelin + H2O <=> N-Acylsphingosine + Choline phosphate (R02541, EC 3.1.4.12). Catalysed by sphingomyelin phosphodiesterase: PtA15_2A498; sphingomyelin phosphodiesterase 2: PtA15_8A643.
- S-(Hydroxymethyl)glutathione <=> S-Formylglutathione. S-(Hydroxymethyl)glutathione + NAD+ <=> S-Formylglutathione + NADH + H+ (R06983, EC 1.1.1.284). Catalysed by S-(hydroxymethyl)glutathione dehydrogenase / alcohol dehydrogenase: PtA15_15A77.
- Molybdoenzyme molybdenum cofactor <=> Thio-molybdenum cofactor. Molybdoenzyme molybdenum cofactor + L-Cysteine + Reduced acceptor + H+ <=> Thio-molybdenum cofactor + L-Alanine + H2O + Acceptor (R11583, EC 2.8.1.9). Catalysed by molybdenum cofactor sulfurtransferase: PtA15_8A649.
- Dopamine <=> 3,4-Dihydroxyphenylacetaldehyde. Dopamine + H2O + Oxygen <=> 3,4-Dihydroxyphenylacetaldehyde + Ammonia + Hydrogen peroxide (R04300, EC 1.4.3.21). Catalysed by primary-amine oxidase: PtA15_16A268.
- 5-Oxoproline <=> L-Glutamate. ATP + 5-Oxoproline + 2 H2O <=> ADP + Orthophosphate + L-Glutamate (R00251, EC 3.5.2.9). Catalysed by 5-oxoprolinase (ATP-hydrolysing): PtA15_7A434.
- Propanoate <=> Propanoyl-CoA. ATP + Propanoate + CoA <=> AMP + Diphosphate + Propanoyl-CoA (R00925, EC 6.2.1.1). Catalysed by acetyl-CoA synthetase: PtA15_17A305.
- D-Tagatose 6-phosphate <=> D-Tagatose 1,6-bisphosphate. D-Tagatose 6-phosphate + ATP <=> D-Tagatose 1,6-bisphosphate + ADP (R03236, EC 2.7.1.11). Catalysed by 6-phosphofructokinase 1: PtA15_15A22.
- D-Tagatose 6-phosphate <=> D-Tagatose 1,6-bisphosphate. CTP + D-Tagatose 6-phosphate <=> CDP + D-Tagatose 1,6-bisphosphate (R03237, EC 2.7.1.11). Catalysed by 6-phosphofructokinase 1: PtA15_15A22.
- D-Tagatose 6-phosphate <=> D-Tagatose 1,6-bisphosphate. UTP + D-Tagatose 6-phosphate <=> UDP + D-Tagatose 1,6-bisphosphate (R03238, EC 2.7.1.11). Catalysed by 6-phosphofructokinase 1: PtA15_15A22.
- D-Tagatose 6-phosphate <=> D-Tagatose 1,6-bisphosphate. ITP + D-Tagatose 6-phosphate <=> IDP + D-Tagatose 1,6-bisphosphate (R03239, EC 2.7.1.11). Catalysed by 6-phosphofructokinase 1: PtA15_15A22.
- myo-Inositol 4-phosphate <=> myo-Inositol. myo-Inositol 4-phosphate + H2O <=> myo-Inositol + Orthophosphate (R01186, EC 3.1.3.25). Catalysed by myo-inositol-1(or 4)-monophosphatase: PtA15_7A29.
- D-myo-Inositol 1,4,5-trisphosphate <=> 1D-myo-Inositol 1,4,5,6-tetrakisphosphate. ATP + D-myo-Inositol 1,4,5-trisphosphate <=> ADP + 1D-myo-Inositol 1,4,5,6-tetrakisphosphate (R05800, EC 2.7.1.151). Catalysed by inositol-polyphosphate multikinase: PtA15_7A828.
- 1D-myo-Inositol 1,4,5,6-tetrakisphosphate <=> 1D-myo-Inositol 1,3,4,5,6-pentakisphosphate. ATP + 1D-myo-Inositol 1,4,5,6-tetrakisphosphate <=> ADP + 1D-myo-Inositol 1,3,4,5,6-pentakisphosphate (R05801, EC 2.7.1.151). Catalysed by inositol-polyphosphate multikinase: PtA15_7A828.
- 4-Aminobutyraldehyde <=> 4-Aminobutanoate. 4-Aminobutyraldehyde + NADP+ + H2O <=> 4-Aminobutanoate + NADPH + H+ (R01986, EC 1.2.1.3). Catalysed by aldehyde dehydrogenase (NAD+): PtA15_2A102, PtA15_2A104, PtA15_5A532; aldehyde dehydrogenase family 7 member A1: PtA15_1A415.
- 4-Aminobutyraldehyde <=> 4-Aminobutanoate. 4-Aminobutyraldehyde + NAD+ + H2O <=> 4-Aminobutanoate + NADH + H+ (R02549, EC 1.2.1.3). Catalysed by aldehyde dehydrogenase (NAD+): PtA15_2A102, PtA15_2A104, PtA15_5A532; aldehyde dehydrogenase family 7 member A1: PtA15_1A415.
- N-Methylputrescine <=> 1-Methylpyrrolinium. N-Methylputrescine + Oxygen + H+ <=> 1-Methylpyrrolinium + Hydrogen peroxide + Ammonia (R04027, EC 1.4.3.21). Catalysed by primary-amine oxidase: PtA15_16A268.
- 5-Hydroxy-L-tryptophan <=> 5-Hydroxyindolepyruvate. 5-Hydroxy-L-tryptophan + 2-Oxoglutarate <=> 5-Hydroxyindolepyruvate + L-Glutamate (R02700, EC 2.6.1.27). Catalysed by tryptophan aminotransferase: PtA15_7A469.
- 5-Hydroxy-L-tryptophan <=> 5-Hydroxy-N-formylkynurenine. 5-Hydroxy-L-tryptophan + Oxygen <=> 5-Hydroxy-N-formylkynurenine (R02702, EC 1.13.11.52). Catalysed by indoleamine 2,3-dioxygenase: PtA15_16A61, PtA15_8A651.
- 3,4-Dihydroxymandelaldehyde <=> 3,4-Dihydroxyphenylethyleneglycol. 3,4-Dihydroxyphenylethyleneglycol + NAD+ <=> 3,4-Dihydroxymandelaldehyde + NADH + H+ (R04880, EC 1.1.1.1). Catalysed by S-(hydroxymethyl)glutathione dehydrogenase / alcohol dehydrogenase: PtA15_15A77.
- L-Glutamate 5-semialdehyde <=> L-Glutamate. L-Glutamate 5-semialdehyde + NAD+ + H2O <=> L-Glutamate + NADH + H+ (R00245, EC 1.2.1.88). Catalysed by 1-pyrroline-5-carboxylate dehydrogenase: PtA15_4A138, PtA15_8A708.
- 3'-Phosphoadenylyl sulfate <=> Adenylyl sulfate. 3'-Phosphoadenylyl sulfate + H2O <=> Adenylyl sulfate + Orthophosphate (R00508, EC 3.1.3.7). Catalysed by 3'(2'), 5'-bisphosphate nucleotidase: PtA15_7A685.
- Raffinose <=> Sucrose. Raffinose + H2O <=> D-Galactose + Sucrose (R01103, EC 3.2.1.22). Catalysed by alpha-galactosidase: PtA15_10A650, PtA15_10A666, PtA15_11A33, PtA15_13A420, PtA15_3A75.
- Raffinose <=> Melibiose. Raffinose + H2O <=> Melibiose + D-Fructose (R02410, EC 3.2.1.26). Catalysed by beta-fructofuranosidase: PtA15_11A614, PtA15_3A788.
- Melibiose <=> D-Glucose. Melibiose + H2O <=> D-Galactose + D-Glucose (R01101, EC 3.2.1.22). Catalysed by alpha-galactosidase: PtA15_10A650, PtA15_10A666, PtA15_11A33, PtA15_13A420, PtA15_3A75.
- Stachyose <=> D-Gal alpha 1->6D-Gal alpha 1->6D-Glucose. Stachyose + H2O <=> D-Gal alpha 1->6D-Gal alpha 1->6D-Glucose + D-Fructose (R03635, EC 3.2.1.26). Catalysed by beta-fructofuranosidase: PtA15_11A614, PtA15_3A788.
- D-Gal alpha 1->6D-Gal alpha 1->6D-Glucose <=> D-Galactose. D-Gal alpha 1->6D-Gal alpha 1->6D-Glucose + H2O <=> D-Galactose + Melibiose (R05549, EC 3.2.1.22). Catalysed by alpha-galactosidase: PtA15_10A650, PtA15_10A666, PtA15_11A33, PtA15_13A420, PtA15_3A75.
- Raffinose <=> Stachyose. Stachyose + H2O <=> Raffinose + D-Galactose (R03634, EC 3.2.1.22). Catalysed by alpha-galactosidase: PtA15_10A650, PtA15_10A666, PtA15_11A33, PtA15_13A420, PtA15_3A75.
- 1-Alkyl-2-acylglycerol <=> 1-Alkyl-2-acylglycerophosphoethanolamine. CDP-ethanolamine + 1-Alkyl-2-acylglycerol <=> CMP + 1-Alkyl-2-acylglycerophosphoethanolamine (R06364, EC 2.7.8.1). Catalysed by ethanolaminephosphotransferase: PtA15_3A45, PtA15_8A648.
- sn-Glycerol 3-phosphate <=> Glycerol. sn-Glycerol 3-phosphate + H2O <=> Glycerol + Orthophosphate (R00841, EC 3.1.3.21). Catalysed by (DL)-glycerol-3-phosphatase: PtA15_2A36.
- sn-Glycerol 3-phosphate <=> Glycerone phosphate. sn-Glycerol 3-phosphate + NAD+ <=> Glycerone phosphate + NADH + H+ (R00842, EC 1.1.1.8). Catalysed by glycerol-3-phosphate dehydrogenase (NAD+): PtA15_2A170.
- sn-Glycerol 3-phosphate <=> Glycerol. ATP + Glycerol <=> ADP + sn-Glycerol 3-phosphate (R00847, EC 2.7.1.30). Catalysed by glycerol kinase: PtA15_9A570.
- sn-Glycerol 3-phosphate <=> Glycerone phosphate. sn-Glycerol 3-phosphate + FAD <=> Glycerone phosphate + FADH2 (R00848, EC 1.1.5.3). Catalysed by glycerol-3-phosphate dehydrogenase: PtA15_9A76.
- 2-Acetyl-1-alkyl-sn-glycero-3-phosphocholine <=> 1-Organyl-2-lyso-sn-glycero-3-phosphocholine. Acetyl-CoA + 1-Organyl-2-lyso-sn-glycero-3-phosphocholine <=> CoA + 2-Acetyl-1-alkyl-sn-glycero-3-phosphocholine (R03437, EC 2.3.1.67). Catalysed by lysophospholipid acyltransferase: PtA15_4A40.
- 2-Acetyl-1-alkyl-sn-glycero-3-phosphocholine <=> 1-Organyl-2-lyso-sn-glycero-3-phosphocholine. 2-Acetyl-1-alkyl-sn-glycero-3-phosphocholine + H2O <=> 1-Organyl-2-lyso-sn-glycero-3-phosphocholine + Acetate (R04452, EC 3.1.1.47). Catalysed by platelet-activating factor acetylhydrolase: PtA15_16A200; platelet-activating factor acetylhydrolase IB subunit alpha: PtA15_12A224.
- 1,2-Diacyl-sn-glycerol <=> Triacylglycerol. Phospholipid + 1,2-Diacyl-sn-glycerol <=> Lysophospholipid + Triacylglycerol (R05333, EC 2.3.1.158). Catalysed by phospholipid:diacylglycerol acyltransferase: PtA15_4A107.
- 1,2-Diacyl-sn-glycerol <=> Phosphatidate. CTP + 1,2-Diacyl-sn-glycerol <=> CDP + Phosphatidate (R09944, EC 2.7.1.174). Catalysed by diacylglycerol kinase (CTP): PtA15_10A511.
- N-Acetyl-D-glucosamine 6-phosphate <=> N-Acetylmuramic acid 6-phosphate. (R)-Lactate + N-Acetyl-D-glucosamine 6-phosphate <=> N-Acetylmuramic acid 6-phosphate + H2O (R08555, EC 4.2.1.126). Catalysed by N-acetylmuramic acid 6-phosphate etherase: PtA15_11A168.
- cis-4-Hydroxy-D-proline <=> 1-Pyrroline-4-hydroxy-2-carboxylate. cis-4-Hydroxy-D-proline + Oxygen <=> 1-Pyrroline-4-hydroxy-2-carboxylate + Hydrogen peroxide (R04221, EC 1.4.3.3). Catalysed by D-amino-acid oxidase: PtA15_10A568.
- 3-(Methylthio)propanoate <=> 1,2-Dihydroxy-5-(methylthio)pent-1-en-3-one. 1,2-Dihydroxy-5-(methylthio)pent-1-en-3-one + Oxygen <=> 3-(Methylthio)propanoate + Formate + CO (R07363, EC 1.13.11.53). Catalysed by 1,2-dihydroxy-3-keto-5-methylthiopentene dioxygenase: PtA15_17A409.
- Phytic acid <=> 1-Diphosinositol pentakisphosphate. ATP + Phytic acid <=> ADP + 1-Diphosinositol pentakisphosphate (R05799, EC 2.7.4.24). Catalysed by inositol-hexakisphosphate/diphosphoinositol-pentakisphosphate 1-kinase: PtA15_6A153.
- 1-Diphosinositol pentakisphosphate <=> 1D-myo-Inositol 1,5-bis(diphosphate) 2,3,4,6-tetrakisphosphate. ATP + 1-Diphosinositol pentakisphosphate <=> ADP + 1D-myo-Inositol 1,5-bis(diphosphate) 2,3,4,6-tetrakisphosphate (R10548, EC 2.7.4.21). Catalysed by inositol-hexakisphosphate 5-kinase: PtA15_8A227.
- Phytic acid <=> 5-PP-InsP5. ATP + Phytic acid <=> ADP + 5-PP-InsP5 (R09087, EC 2.7.4.21). Catalysed by inositol-hexakisphosphate 5-kinase: PtA15_8A227.
- 5-PP-InsP5 <=> 1D-myo-Inositol 1,5-bis(diphosphate) 2,3,4,6-tetrakisphosphate. ATP + 5-PP-InsP5 <=> ADP + 1D-myo-Inositol 1,5-bis(diphosphate) 2,3,4,6-tetrakisphosphate (R08964, EC 2.7.4.24). Catalysed by inositol-hexakisphosphate/diphosphoinositol-pentakisphosphate 1-kinase: PtA15_6A153.
- 1-Acylglycerol <=> 1,2-Diacyl-sn-glycerol. Acyl-CoA + 1-Acylglycerol <=> CoA + 1,2-Diacyl-sn-glycerol (R03755, EC 2.3.1.22). Catalysed by 2-acylglycerol O-acyltransferase 2: PtA15_1A964.
- 1-Acylglycerol <=> 1,2-Diacyl-sn-glycerol. 2,3-Dehydroacyl-CoA + 1-Acylglycerol <=> CoA + 1,2-Diacyl-sn-glycerol (R03756, EC 2.3.1.22). Catalysed by 2-acylglycerol O-acyltransferase 2: PtA15_1A964.
- Lactosylceramide <=> Globotriaosylceramide. H2O + Globotriaosylceramide <=> D-Galactose + Lactosylceramide (R05961, EC 3.2.1.22). Catalysed by alpha-galactosidase: PtA15_10A650, PtA15_10A666, PtA15_11A33, PtA15_13A420, PtA15_3A75.
- Pectate <=> D-Galacturonate. Pectate + H2O <=> D-Galacturonate + Pectate (R01982, EC 3.2.1.15). Catalysed by polygalacturonase: PtA15_7A767.
- Phosphatidylethanolamine <=> Phosphatidate. Phosphatidylethanolamine + H2O <=> Ethanolamine + Phosphatidate (R02051, EC 3.1.4.4). Catalysed by phospholipase D1/2: PtA15_3A627, PtA15_4A339.
- Phosphatidylethanolamine <=> Phosphatidylserine. Phosphatidylethanolamine + L-Serine <=> Phosphatidylserine + Ethanolamine (R07376, EC 2.7.8.29). Catalysed by phosphatidylserine synthase 2: PtA15_2A819.
- CDP-diacylglycerol <=> Phosphatidylglycerophosphate. CDP-diacylglycerol + sn-Glycerol 3-phosphate <=> CMP + Phosphatidylglycerophosphate (R01801, EC 2.7.8.5). Catalysed by CDP-diacylglycerol---glycerol-3-phosphate 3-phosphatidyltransferase: PtA15_4A170.
- CDP-diacylglycerol + Phosphatidylglycerol <=> Cardiolipin. Phosphatidylglycerol + CDP-diacylglycerol <=> Cardiolipin + CMP (R02030, EC 2.7.8.41). Catalysed by cardiolipin synthase (CMP-forming): PtA15_5A305.
- D-Glucose 6-phosphate <=> D-Glucose. ATP + D-Glucose <=> ADP + D-Glucose 6-phosphate (R00299, EC 2.7.1.1). Catalysed by hexokinase: PtA15_18A318, PtA15_5A346.
- D-Glucose 6-phosphate <=> D-Fructose 6-phosphate (R00771, EC 5.3.1.9). Catalysed by glucose-6-phosphate isomerase: PtA15_13A218.
- D-Glucose 6-phosphate <=> 1D-myo-Inositol 3-phosphate (R07324, EC 5.5.1.4). Catalysed by myo-inositol-1-phosphate synthase: PtA15_7A567, PtA15_7A570.
- D-Ornithine <=> 5-Amino-2-oxopentanoic acid. D-Ornithine + H2O + Oxygen <=> 5-Amino-2-oxopentanoic acid + Ammonia + Hydrogen peroxide (R02457, EC 1.4.3.3). Catalysed by D-amino-acid oxidase: PtA15_10A568.
- Glutathione <=> Cys-Gly. Glutathione + H2O <=> Cys-Gly + L-Glutamate (R00494, EC 3.4.19.13). Catalysed by gamma-glutamyltranspeptidase / glutathione hydrolase / leukotriene-C4 hydrolase: PtA15_2A31, PtA15_2A32.
- Cys-Gly <=> Glycine + L-Cysteine. Cys-Gly + H2O <=> L-Cysteine + Glycine (R00899, EC 3.4.11.1). Catalysed by cytosol aminopeptidase: PtA15_2A402.
- Glutathione <=> (5-L-Glutamyl)-L-amino acid. Glutathione + L-Amino acid <=> Cys-Gly + (5-L-Glutamyl)-L-amino acid (R01262, EC 2.3.2.2). Catalysed by gamma-glutamyltranspeptidase / glutathione hydrolase / leukotriene-C4 hydrolase: PtA15_2A31, PtA15_2A32.
- Glutathione <=> R-S-Glutathione. RX + Glutathione <=> Halide + R-S-Glutathione (R03522, EC 2.5.1.18). Catalysed by glutathione S-transferase: PtA15_11A487, PtA15_6A15; prostaglandin-H2 D-isomerase / glutathione transferase: PtA15_3A867, PtA15_4A30, PtA15_4A38, PtA15_6A16.
- R-S-Glutathione <=> R-S-Cysteinylglycine. R-S-Glutathione + H2O <=> R-S-Cysteinylglycine + L-Glutamate (R03916, EC 2.3.2.2). Catalysed by gamma-glutamyltranspeptidase / glutathione hydrolase / leukotriene-C4 hydrolase: PtA15_2A31, PtA15_2A32.
- R-S-Cysteinylglycine <=> S-Substituted L-cysteine. R-S-Cysteinylglycine + H2O <=> S-Substituted L-cysteine + Glycine (R04951, EC 3.4.11.1). Catalysed by cytosol aminopeptidase: PtA15_2A402.
- Glutathione disulfide <=> Glutathione. 2 Glutathione + NADP+ <=> Glutathione disulfide + NADPH + H+ (R00115, EC 1.8.1.7). Catalysed by glutathione reductase (NADPH): PtA15_2A10.
- Glutathione <=> 5-Oxoproline + Cys-Gly. Glutathione <=> Cys-Gly + 5-Oxoproline (R11861, EC 4.3.2.7). Catalysed by glutathione-specific gamma-glutamylcyclotransferase: PtA15_15A347.

The pathway described above: Metabolic pathways - Puccinia triticina (wheat leaf rust)
KEGG pathway ptrc01100
